limonene degradation IV (anaerobic) in Bifidobacterium adolescentis
Subsystem of protein (wtscott31/megasphaera-mjr8396c-gem), a genome-scale metabolic model of Bifidobacterium adolescentis. It holds 25 reactions and 1 gene.

reaction | equation | compartment | EC | gene rule | PMID
2,5-dioxopentanoate:NADP+ 5-oxidoreductase | H2O + NADP + 2,5-Dioxopentanoate <-> 2 H+ + NADPH + 2-Oxoglutarate | cytosol | 1.2.1.3 | WP_038444075.1 | -
Acetaldehyde:NAD+ oxidoreductase | H2O + NAD + Acetaldehyde -> 2 H+ + NADH + Acetate | cytosol | 1.2.1.3 | WP_038444075.1 | -
3-aminopropanal:NAD+ oxidoreductase | 2 H+ + NADH + beta-Alanine <-> H2O + NAD + 3-Aminopropanal | cytosol | 1.2.1.3 | WP_038444075.1 | -
D-Glyceraldehyde:NAD+ oxidoreductase | H2O + NAD + D-Glyceraldehyde -> 2 H+ + NADH + Glycerate | cytosol | 1.2.1.3 | WP_038444075.1 | -
4-Aminobutyraldehyde:NAD+ oxidoreductase | H2O + NADP + 4-Aminobutanal -> 2 H+ + NADPH + GABA | cytosol | 1.2.1.3 | WP_038444075.1 | -
4-aminobutanal:NAD+ 1-oxidoreductase | H2O + NAD + 4-Aminobutanal -> 2 H+ + NADH + GABA | cytosol | 1.2.1.3 | WP_038444075.1 | -
Indole-3-acetaldehyde:NAD+ oxidoreductase | H2O + NAD + Indoleacetaldehyde <-> 2 H+ + NADH + Indoleacetate | cytosol | 1.2.1.3 | WP_038444075.1 | -
2-Propyn-1-al:NAD+ oxidoreductase | H2O + NAD + 2-Propyn-1-al <-> 2 H+ + NADH + Propynoate | cytosol | 1.2.1.3 | WP_038444075.1 | -
D-Glucuronolactone:NAD+ oxidoreductase | 2 H2O + NAD + Glucurone -> 3 H+ + NADH + D-Glucarate | cytosol | 1.2.1.3 | WP_038444075.1 | -
4-Trimethylammoniobutanal:NAD+ 1-oxidoreductase | H2O + NAD + 4-Trimethylammoniobutanal <-> 2 H+ + NADH + gamma-butyrobetaine | cytosol | 1.2.1.3 | WP_038444075.1 | -
3,4-Dihydroxyphenylacetaldehyde:NAD+ oxidoreductase | H2O + NAD + Protocatechuatealdehyde <-> 2 H+ + NADH + Homoprotocatechuate | cytosol | 1.2.1.3 | WP_038444075.1 | -
(S)-Methylmalonate semialdehyde:NAD+ oxidoreductase | H2O + NAD + 3-Oxo-2-methylpropanoate <-> 2 H+ + NADH + Methylmalonate | cytosol | 1.2.1.3 | WP_038444075.1 | -
Imidazole acetaldehyde:NAD+ oxidoreductase | H2O + NAD + Imidazole acetaldehyde <-> 2 H+ + NADH + 4-Imidazoleacetate | cytosol | 1.2.1.3 | WP_038444075.1 | -
3alpha,7alpha-Dihydroxy-5beta-cholestan-26-al:NAD+ oxidoreductase | H2O + NAD + 3alpha,7alpha-Dihydroxy-5beta-cholestan-26-al <-> 2 H+ + NADH + 3alpha,7alpha-Dihydroxy-5beta-cholestanate | cytosol | 1.2.1.3 | WP_038444075.1 | -
3,4-Dihydroxymandelaldehyde:NAD+ oxidoreductase | H2O + NAD + 3,4-Dihydroxymandelaldehyde <-> 2 H+ + NADH + Dihydroxymandelic acid | cytosol | 1.2.1.3 | WP_038444075.1 | -
3-Methoxy-4-hydroxyphenylglycolaldehyde:NAD+ oxidoreductase | H2O + NAD + 3-Methoxy-4-hydroxyphenylglycolaldehyde <-> 2 H+ + NADH + Vanillylmandelic acid | cytosol | 1.2.1.3 | WP_038444075.1 | -
5-Hydroxyindoleacetaldehyde:NAD+ oxidoreductase | H2O + NAD + 5-Hydroxyindoleacetaldehyde <-> 2 H+ + NADH + 5-Hydroxyindoleacetate | cytosol | 1.2.1.3 | WP_038444075.1 | -
N4-Acetylaminobutanal:NAD+ oxidoreductase | H2O + NAD + N4-Acetylaminobutanal <-> 2 H+ + NADH + 4-Acetamidobutanoate | cytosol | 1.2.1.3 | WP_038444075.1 | -
Chloroacetaldehyde:NAD+ oxidoreductase | H2O + NAD + 2-Chloroethanal <-> 2 H+ + NADH + Chloroacetic acid | cytosol | 1.2.1.3 | WP_038444075.1 | -
Aldehyde:NAD+ oxidoreductase | H2O + NAD + Perillaldehyde <-> 2 H+ + NADH + Perillic acid | cytosol | 1.2.1.3 | WP_038444075.1 | -
1-octanal dehydrogenase (NAD+) | H2O + NAD + octanal <-> 2 H+ + NADH + octanoate | cytosol | 1.2.1.3 | WP_038444075.1 | -
fatty aldehyde dehydrogenase | H2O + NAD + 1-Octanal <-> 2 H+ + NADH + octanoate | cytosol | 1.2.1.3 | WP_038444075.1 | -
aldehyde dehydrogenase, putative / antiquitin, putative | H2O + NADP + Acetaldehyde -> 2 H+ + NADPH + Acetate | cytosol | 1.2.1.3 | WP_038444075.1 | -
3-Butyn-1-al:NAD+ oxidoreductase | H2O + NAD + 3-Butyn-1-al <-> 2 H+ + NADH + 3-Butynoate | cytosol | 1.2.1.3 | WP_038444075.1 | -
ALDEHYDE DEHYDROGENASE | H2O + NAD + 2-Oxopropanal -> 2 H+ + Pyruvate + NADH | cytosol | 1.2.1.3 | WP_038444075.1 | -